EMBL GEMs Weissella cibaria CH2: Pentose phosphate pathway
Organism: Weissella cibaria CH2
9 reactions and 9 genes.
The model file names no subsystems; reactions are grouped by the subsystem or pathway that their identifiers have in BiGG, VMH, KEGG or MetaCyc, so a group may be only a fragment of its pathway.

1. 2-dehydro-3-deoxy-phosphogluconate aldolase (EDA), EC 4.1.2.55
   2-Dehydro-3-deoxy-D-gluconate 6-phosphate -> Glyceraldehyde 3-phosphate + Pyruvate  (cytosol)
   Genes: WP_043712490.1

2. Transketolase (TKT1), EC 2.2.1.1
   Alpha-D-Ribose 5-phosphate + D-Xylulose 5-phosphate <-> Glyceraldehyde 3-phosphate + Sedoheptulose 7-phosphate  (cytosol)

3. Transketolase (TKT2), EC 2.2.1.1
   D-Erythrose 4-phosphate + D-Xylulose 5-phosphate <-> D-Fructose 6-phosphate + Glyceraldehyde 3-phosphate  (cytosol)

4. Glucose 6-phosphate dehydrogenase (G6PDH2r), EC 1.1.1.49
   D-Glucose 6-phosphate + NADP+ <-> 6-phospho-D-glucono-1,5-lactone + H+ + NADPH  (cytosol)
   Genes: WP_043708965.1

5. 6-phosphogluconolactonase (PGL), EC 3.1.1.31
   6-phospho-D-glucono-1,5-lactone + H2O -> 6-Phospho-D-gluconate + H+  (cytosol)
   Genes: AUC62_RS04295

6. Phosphogluconate dehydrogenase (GND), EC 1.1.1.44
   6-Phospho-D-gluconate + NADP+ -> CO2 + NADPH + D-Ribulose 5-phosphate  (cytosol)
   Genes: WP_060653631.1 or WP_060653760.1

7. Ribulose 5-phosphate 3-epimerase (RPE), EC 5.1.3.1
   D-Ribulose 5-phosphate <-> D-Xylulose 5-phosphate  (cytosol)
   Genes: rpe

8. Ribose-5-phosphate isomerase (RPI), EC 5.3.1.6
   Alpha-D-Ribose 5-phosphate <-> D-Ribulose 5-phosphate  (cytosol)
   Genes: WP_060653972.1 or WP_060655409.1

9. Glucose 6 phosphate isomerase (G6PI), EC 5.3.1.9
   D-Glucose 6-phosphate <-> Beta D glucose 6 phosphate  (cytosol)
   Genes: WP_060655479.1

Genes: WP_043712490.1, WP_043708965.1, WP_060655479.1, WP_060653631.1, WP_060653760.1, AUC62_RS04295, rpe, WP_060653972.1, WP_060655409.1